Path2Models BMID000000142734: Starch and sucrose metabolism
Organism: alpha proteobacterium HIMB5
6 reactions and 6 genes.
The model assigns no subsystems; reactions are grouped by the KEGG pathway of their KEGG reaction, so a group may be only a fragment of its pathway. Arrows are two-way because the pipeline did not curate directions.

- beta-D-fructofuranose 6-phosphate(2-) <-> alpha-D-glucose 6-phosphate(2-) in the intracellular. alpha-D-Glucose 6-phosphate ketol-isomerase (EC 5.3.1.9), encoded by HIMB5_00000990.
- alpha-D-glucose 6-phosphate(2-) <-> alpha-D-glucose 1-phosphate(2-) in the intracellular. alpha-D-Glucose 1-phosphate 1,6-phosphomutase (EC 5.4.2.10, 5.4.2.2, 5.4.2.5, 5.4.2.6, 5.4.2.8), encoded by HIMB5_00004350.
- H(+) + diphosphate(3-) + UDP-D-glucose(2-) <-> H(+) + UTP (3-) + alpha-D-glucose 1-phosphate(2-) in the intracellular. UTP:alpha-D-glucose-1-phosphate uridylyltransferase (EC 2.7.7.9), encoded by HIMB5_00007420.
- H2O + UDP-D-glucose(2-) + 2 NAD(+) <-> 3 H(+) + 2 NADH(2-) + UDP-alpha-D-glucuronate(3-) in the intracellular. UDP-glucose:NAD+ 6-oxidoreductase (EC 1.1.1.22), encoded by HIMB5_00007410.
- UDP-alpha-D-galacturonate <-> UDP-alpha-D-glucuronate(3-) in the intracellular. UDP-glucuronate 4-epimerase (EC 5.1.3.6), encoded by HIMB5_00011030.
- H(+) + ADP + beta-D-fructofuranose 6-phosphate(2-) <-> beta-D-fructofuranose + ATP in the intracellular. ATP:D-fructose 6-phosphotransferase (EC 2.7.1.1, 2.7.1.4), encoded by HIMB5_00003590.

Genes: HIMB5_00000990, HIMB5_00004350, HIMB5_00007420, HIMB5_00007410, HIMB5_00003590, HIMB5_00011030